Arginine and proline metabolism - Moraxella sp. DOX410
KEGG pathway mow00330
Organism: Moraxella sp. DOX410 (Prokaryotes > Bacteria > other Gammaproteobacteria > Moraxella)
The steps and any description are KEGG's general ones. This genome's genes are matched to them by orthology.
Only part of this genome's gene assignments is listed here.
Class: Metabolism > Amino acid metabolism

Proline biosynthesis, glutamate => proline (module M00015, complete in this genome):
1) L-Glutamate => L-Glutamyl 5-phosphate. ATP + L-Glutamate <=> ADP + L-Glutamyl 5-phosphate (R00239, EC 2.7.2.11). Catalysed by glutamate 5-kinase: proB (RNZ41_03980).
2) L-Glutamyl 5-phosphate => L-Glutamate 5-semialdehyde. Reaction R03313.
3) L-Glutamate 5-semialdehyde <=> (S)-1-Pyrroline-5-carboxylate. L-Glutamate 5-semialdehyde <=> (S)-1-Pyrroline-5-carboxylate + H2O (R03314). Non-enzymatic.
4) (S)-1-Pyrroline-5-carboxylate <=> L-Proline. L-Proline + NADP+ <=> (S)-1-Pyrroline-5-carboxylate + NADPH + H+ (R01251, EC 1.5.1.2). Catalysed by pyrroline-5-carboxylate reductase: proC (RNZ41_01670).

Further reactions:
- (S)-1-Pyrroline-5-carboxylate <=> L-Proline. L-Proline + NAD+ <=> (S)-1-Pyrroline-5-carboxylate + NADH + H+ (R01248, EC 1.5.1.2). Catalysed by pyrroline-5-carboxylate reductase: proC.
- L-Ornithine => Putrescine. L-Ornithine <=> Putrescine + CO2 (R00670, EC 4.1.1.17). Catalysed by ornithine decarboxylase: speC (RNZ41_08730).
- L-1-Pyrroline-3-hydroxy-5-carboxylate => Hydroxyproline. Hydroxyproline + NAD+ <=> L-1-Pyrroline-3-hydroxy-5-carboxylate + NADH + H+ (R03291, EC 1.5.1.2). Catalysed by pyrroline-5-carboxylate reductase: proC.
- L-1-Pyrroline-3-hydroxy-5-carboxylate => Hydroxyproline. Hydroxyproline + NADP+ <=> L-1-Pyrroline-3-hydroxy-5-carboxylate + NADPH + H+ (R03293, EC 1.5.1.2). Catalysed by pyrroline-5-carboxylate reductase: proC.

Modules complete in this genome:
- Proline biosynthesis, glutamate => proline (M00015)
